Urea cycle in Veillonella sp oral taxon 158 str F0412
Subsystem of AGORA2 Veillonella sp oral taxon 158 str F0412, a genome-scale metabolic model of Veillonella sp oral taxon 158 str F0412, version 2.01. It holds 6 reactions and 6 genes.

1. Acetylornithine deacetylase, reversible, EC 3.5.1.14, 3.5.1.16
   N(2)-acetyl-L-ornithine + H2O <-> Acetate + Ornithine  (cytosol)
   Genes: Veillonella_sp_oral_taxon_158_str_F0412__.RAST.CDS.1601

2. ornithine carbamoyltransferase, EC 2.1.3.3
   Carbamoyl phosphate + Ornithine <-> L-citrulline + H+ + phosphate  (cytosol)
   Genes: Veillonella_sp_oral_taxon_158_str_F0412__.RAST.CDS.1600 or Veillonella_sp_oral_taxon_158_str_F0412__.RAST.CDS.1640

3. Ornithine Decarboxylase, EC 4.1.1.17
   H+ + Ornithine -> CO2 + Putrescine  (cytosol)
   Genes: Veillonella_sp_oral_taxon_158_str_F0412__.RAST.CDS.89

4. Spermidine Synthase, EC 2.5.1.16
   S-Adenosylmethioninamine + Putrescine -> 5-Methylthioadenosine + H+ + Spermidine  (cytosol)
   Genes: Veillonella_sp_oral_taxon_158_str_F0412__.RAST.CDS.1714

5. N-acetyl-g-glutamyl-phosphate reductase, EC 1.2.1.38
   2-acetamido-5-oxopentanoate + NADP+ + phosphate <-> N-acetyl-L-gamma-glutamyl phosphate(3-) + H+ + NADPH  (cytosol)
   Genes: Veillonella_sp_oral_taxon_158_str_F0412__.RAST.CDS.1639

6. L-Glutamate 5-Semialdehyde Dehydratase (Spontaneous)
   L-Glutamate 5-semialdehyde -> 1-Pyrroline-5-carboxylate + H2O + H+  (cytosol)

Genes: Veillonella_sp_oral_taxon_158_str_F0412__.RAST.CDS.1601, Veillonella_sp_oral_taxon_158_str_F0412__.RAST.CDS.1639, Veillonella_sp_oral_taxon_158_str_F0412__.RAST.CDS.1600, Veillonella_sp_oral_taxon_158_str_F0412__.RAST.CDS.1640, Veillonella_sp_oral_taxon_158_str_F0412__.RAST.CDS.89, Veillonella_sp_oral_taxon_158_str_F0412__.RAST.CDS.1714